One subsystem of Model Exported from COBRA Toolbox (ankueken/concordant_complexes), a genome-scale metabolic model of Escherichia coli str. K-12 substr. MG1655: 14 reactions and 22 genes.

1. fumarate reductase, EC 1.3.99.1
   2-Demethylmenaquinol 8 + Fumarate → 2-Demethylmenaquinone 8 + Succinate  (cytoplasm)
   Genes: frdD and frdC and frdB and frdA

2. succinyl-CoA synthetase (ADP-forming), EC 6.2.1.5
   ATP + CoA + Succinate ⇌ ADP + Phosphate + Succinyl-CoA  (cytoplasm)
   Genes: sucC and sucD

3. fumarase, EC 4.2.1.2
   Fumarate + H2O ⇌ L-Malate  (cytoplasm)
   Genes: fumA or fumB or fumC

4. malate dehydrogenase, EC 1.1.1.37
   L-Malate + NAD+ ⇌ H+ + NADH + Oxaloacetate  (cytoplasm)
   Genes: mdh

5. citrate synthase, EC 2.3.3.1, 2.3.3.16, 2.3.3.3
   Acetyl-CoA + H2O + Oxaloacetate → Citrate + CoA + H+  (cytoplasm)
   Genes: gltA

6. aconitase (half-reaction A, Citrate hydro-lyase), EC 4.2.1.3
   Citrate ⇌ cis-Aconitate + H2O  (cytoplasm)
   Genes: acnB or acnA

7. aconitase (half-reaction B, Isocitrate hydro-lyase), EC 4.2.1.3
   cis-Aconitate + H2O ⇌ Isocitrate  (cytoplasm)
   Genes: acnB or acnA

8. isocitrate dehydrogenase (NADP), EC 1.1.1.42
   Isocitrate + NADP+ ⇌ 2-Oxoglutarate + CO2 + NADPH  (cytoplasm)
   Genes: icd

9. 2-Oxogluterate dehydrogenase, EC 1.2.1.52, 1.2.4.2, 1.8.1.4
   2-Oxoglutarate + CoA + NAD+ → CO2 + NADH + Succinyl-CoA  (cytoplasm)
   Genes: lpd and sucA and sucB

10. Citrate lyase, EC 4.1.3.6
   Citrate → Acetate + Oxaloacetate  (cytoplasm)
   Genes: citF and citE and citD and citX

11. malate oxidase, EC 1.1.3.3
   L-Malate + O2 ⇌ Hydrogen peroxide + Oxaloacetate  (cytoplasm)

12. Malate dehydrogenase (ubiquinone 8 as acceptor), EC 1.1.99.16
   L-Malate + Ubiquinone-8 → Oxaloacetate + Ubiquinol-8  (cytoplasm)
   Genes: mqo

13. Malate dehydrogenase (menaquinone 8 as acceptor), EC 1.1.99.16
   L-Malate + Menaquinone 8 → Menaquinol 8 + Oxaloacetate  (cytoplasm)
   Genes: mqo

14. fumarate reductase, EC 1.3.99.1
   Fumarate + Menaquinol 8 → Menaquinone 8 + Succinate  (cytoplasm)
   Genes: frdD and frdC and frdB and frdA

Subsystem: Citric Acid Cycle